Fatty acid synthesis in Bacillus cereus AH187 (part 2 of 2)
Subsystem of Bacillus cereus AH187 (F4810/72) (Tharos-ux/miscoto_tp), a genome-scale metabolic model of Bacillus cereus AH187. It holds 125 reactions and 19 genes.

- 15-methyl-3-hydroxy-hexa-decanoyl-ACP → Water + 15-methyl-trans-hexa-dec-2-enoyl-ACP in the cytosol. 15-methyl-3-hydroxy-hexa-decanoyl-ACP hydro-lyase (EC 4.2.1.59), encoded by 6666666.58844.peg.5579 or 6666666.58844.peg.3129.
- Nicotinamide adenine dinucleotide - reduced + proton + 15-methyl-trans-hexa-dec-2-enoyl-ACP → Nicotinamide adenine dinucleotide + 15-methyl-hexa-decanoyl-ACP in the cytosol. 15-methyl-trans-hexa-dec-2-enoyl-ACPNAD+ oxidoreductase (A-specific) (EC 1.3.1.9), encoded by 6666666.58844.peg.1577.
- proton + 2-methylbutanoyl-ACP,2-methylbutyryl-ACP + Malonyl-[acyl-carrier protein] → carbon dioxide + acyl carrier protein + 4-methyl-3-oxo-hexanoyl-ACP in the cytosol. 4-methyl-3-oxo-hexanoyl-ACPmalonyl-[acyl-carrier-protein] C-acyltransferase (decarboxylating) (EC 2.3.1.41), encoded by (6666666.58844.peg.1531 or 6666666.58844.peg.2128) and 6666666.58844.peg.1532.
- proton + Nicotinamide adenine dinucleotide phosphate - reduced + 4-methyl-3-oxo-hexanoyl-ACP ⇌ Nicotinamide adenine dinucleotide phosphate + 4-methyl-3-hydroxy-hexanoyl-ACP in the cytosol. 4-methyl-3-oxo-hexanoyl-ACPNADP+ oxidoreductase (EC 1.1.1.100), encoded by 6666666.58844.peg.3750 or 6666666.58844.peg.3007 or 6666666.58844.peg.2244 or 6666666.58844.peg.4065 or 6666666.58844.peg.4907 or 6666666.58844.peg.2898 or 6666666.58844.peg.4306 or 6666666.58844.peg.4001 or 6666666.58844.peg.3419.
- 4-methyl-3-hydroxy-hexanoyl-ACP → Water + 4-methyl-trans-hex-2-enoyl-ACP in the cytosol. 4-methyl-3-hydroxy-hexanoyl-ACP hydro-lyase (EC 4.2.1.59), encoded by 6666666.58844.peg.5579 or 6666666.58844.peg.3129.
- Nicotinamide adenine dinucleotide - reduced + proton + 4-methyl-trans-hex-2-enoyl-ACP → Nicotinamide adenine dinucleotide + 4-methyl-hexanoyl-ACP in the cytosol. 4-methyl-trans-hex-2-enoyl-ACPNAD+ oxidoreductase (A-specific) (EC 1.3.1.9), encoded by 6666666.58844.peg.1577.
- proton + Malonyl-[acyl-carrier protein] + 4-methyl-hexanoyl-ACP → carbon dioxide + acyl carrier protein + 6-methyl-3-oxo-octanoyl-ACP in the cytosol. 4-methyl-hexanoyl-ACPmalonyl-[acyl-carrier-protein] C-acyltransferase (decarboxylating) (EC 2.3.1.41), encoded by (6666666.58844.peg.1531 or 6666666.58844.peg.2128) and 6666666.58844.peg.1532.
- proton + Nicotinamide adenine dinucleotide phosphate - reduced + 6-methyl-3-oxo-octanoyl-ACP ⇌ Nicotinamide adenine dinucleotide phosphate + 6-methyl-3-hydroxy-octanoyl-ACP in the cytosol. 6-methyl-3-oxo-octanoyl-ACPNADP+ oxidoreductase (EC 1.1.1.100), encoded by 6666666.58844.peg.3750 or 6666666.58844.peg.3007 or 6666666.58844.peg.2244 or 6666666.58844.peg.4065 or 6666666.58844.peg.4907 or 6666666.58844.peg.2898 or 6666666.58844.peg.4306 or 6666666.58844.peg.4001 or 6666666.58844.peg.3419.
- 6-methyl-3-hydroxy-octanoyl-ACP → Water + 6-methyl-trans-oct-2-enoyl-ACP in the cytosol. 6-methyl-3-hydroxy-octanoyl-ACP hydro-lyase (EC 4.2.1.59), encoded by 6666666.58844.peg.5579 or 6666666.58844.peg.3129.
- Nicotinamide adenine dinucleotide - reduced + proton + 6-methyl-trans-oct-2-enoyl-ACP → Nicotinamide adenine dinucleotide + 6-methyl-octanoyl-ACP in the cytosol. 6-methyl-trans-oct-2-enoyl-ACPNAD+ oxidoreductase (A-specific) (EC 1.3.1.9), encoded by 6666666.58844.peg.1577.
- proton + Malonyl-[acyl-carrier protein] + 6-methyl-octanoyl-ACP → carbon dioxide + acyl carrier protein + 8-methyl-3-oxo-decanoyl-ACP in the cytosol. 6-methyl-octanoyl-ACPmalonyl-[acyl-carrier-protein] C-acyltransferase (decarboxylating) (EC 2.3.1.41), encoded by (6666666.58844.peg.1531 or 6666666.58844.peg.2128) and 6666666.58844.peg.1532.
- proton + Nicotinamide adenine dinucleotide phosphate - reduced + 8-methyl-3-oxo-decanoyl-ACP ⇌ Nicotinamide adenine dinucleotide phosphate + 8-methyl-3-hydroxy-decanoyl-ACP in the cytosol. 8-methyl-3-oxo-decanoyl-ACPNADP+ oxidoreductase (EC 1.1.1.100), encoded by 6666666.58844.peg.3750 or 6666666.58844.peg.3007 or 6666666.58844.peg.2244 or 6666666.58844.peg.4065 or 6666666.58844.peg.4907 or 6666666.58844.peg.2898 or 6666666.58844.peg.4306 or 6666666.58844.peg.4001 or 6666666.58844.peg.3419.
- 8-methyl-3-hydroxy-decanoyl-ACP → Water + 8-methyl-trans-dec-2-enoyl-ACP in the cytosol. 8-methyl-3-hydroxy-decanoyl-ACP hydro-lyase (EC 4.2.1.59), encoded by 6666666.58844.peg.5579 or 6666666.58844.peg.3129.
- Nicotinamide adenine dinucleotide - reduced + proton + 8-methyl-trans-dec-2-enoyl-ACP → Nicotinamide adenine dinucleotide + 8-methyl-decanoyl-ACP in the cytosol. 8-methyl-trans-dec-2-enoyl-ACPNAD+ oxidoreductase (A-specific) (EC 1.3.1.9), encoded by 6666666.58844.peg.1577.
- proton + Malonyl-[acyl-carrier protein] + 8-methyl-decanoyl-ACP → carbon dioxide + acyl carrier protein + 10-methyl-3-oxo-dodecanoyl-ACP in the cytosol. 8-methyl-decanoyl-ACPmalonyl-[acyl-carrier-protein] C-acyltransferase (decarboxylating) (EC 2.3.1.41), encoded by (6666666.58844.peg.1531 or 6666666.58844.peg.2128) and 6666666.58844.peg.1532.
- proton + Nicotinamide adenine dinucleotide phosphate - reduced + 10-methyl-3-oxo-dodecanoyl-ACP ⇌ Nicotinamide adenine dinucleotide phosphate + 10-methyl-3-hydroxy-dodecanoyl-ACP in the cytosol. 10-methyl-3-oxo-dodecanoyl-ACPNADP+ oxidoreductase (EC 1.1.1.100), encoded by 6666666.58844.peg.3750 or 6666666.58844.peg.3007 or 6666666.58844.peg.2244 or 6666666.58844.peg.4065 or 6666666.58844.peg.4907 or 6666666.58844.peg.2898 or 6666666.58844.peg.4306 or 6666666.58844.peg.4001 or 6666666.58844.peg.3419.
- 10-methyl-3-hydroxy-dodecanoyl-ACP → Water + 10-methyl-trans-dodec-2-enoyl-ACP in the cytosol. 10-methyl-3-hydroxy-dodecanoyl-ACP hydro-lyase (EC 4.2.1.59), encoded by 6666666.58844.peg.5579 or 6666666.58844.peg.3129.
- Nicotinamide adenine dinucleotide - reduced + proton + 10-methyl-trans-dodec-2-enoyl-ACP → Nicotinamide adenine dinucleotide + 10-methyl-dodecanoyl-ACP in the cytosol. 10-methyl-trans-dodec-2-enoyl-ACPNAD+ oxidoreductase (A-specific) (EC 1.3.1.9), encoded by 6666666.58844.peg.1577.
- proton + Malonyl-[acyl-carrier protein] + 10-methyl-dodecanoyl-ACP → carbon dioxide + acyl carrier protein + 12-methyl-3-oxo-tetra-decanoyl-ACP in the cytosol. 10-methyl-dodecanoyl-ACPmalonyl-[acyl-carrier-protein] C-acyltransferase (decarboxylating) (EC 2.3.1.41), encoded by (6666666.58844.peg.1531 or 6666666.58844.peg.2128) and 6666666.58844.peg.1532.
- proton + Nicotinamide adenine dinucleotide phosphate - reduced + 12-methyl-3-oxo-tetra-decanoyl-ACP ⇌ Nicotinamide adenine dinucleotide phosphate + 12-methyl-3-hydroxy-tetra-decanoyl-ACP in the cytosol. 12-methyl-3-oxo-tetra-decanoyl-ACPNADP+ oxidoreductase (EC 1.1.1.100), encoded by 6666666.58844.peg.3750 or 6666666.58844.peg.3007 or 6666666.58844.peg.2244 or 6666666.58844.peg.4065 or 6666666.58844.peg.4907 or 6666666.58844.peg.2898 or 6666666.58844.peg.4306 or 6666666.58844.peg.4001 or 6666666.58844.peg.3419.
- 12-methyl-3-hydroxy-tetra-decanoyl-ACP → Water + 12-methyl-trans-tetra-dec-2-enoyl-ACP in the cytosol. 12-methyl-3-hydroxy-tetra-decanoyl-ACP hydro-lyase (EC 4.2.1.59), encoded by 6666666.58844.peg.5579 or 6666666.58844.peg.3129.
- Nicotinamide adenine dinucleotide - reduced + proton + 12-methyl-trans-tetra-dec-2-enoyl-ACP → Nicotinamide adenine dinucleotide + 12-methyl-tetra-decanoyl-ACP in the cytosol. 12-methyl-trans-tetra-dec-2-enoyl-ACPNAD+ oxidoreductase (A-specific) (EC 1.3.1.9), encoded by 6666666.58844.peg.1577.
- proton + Malonyl-[acyl-carrier protein] + 12-methyl-tetra-decanoyl-ACP → carbon dioxide + acyl carrier protein + 14-methyl-3-oxo-hexa-decanoyl-ACP in the cytosol. 12-methyl-tetra-decanoyl-ACPmalonyl-[acyl-carrier-protein] C-acyltransferase (decarboxylating) (EC 2.3.1.41), encoded by (6666666.58844.peg.1531 or 6666666.58844.peg.2128) and 6666666.58844.peg.1532.
- proton + Nicotinamide adenine dinucleotide phosphate - reduced + 14-methyl-3-oxo-hexa-decanoyl-ACP ⇌ Nicotinamide adenine dinucleotide phosphate + 14-methyl-3-hydroxy-hexa-decanoyl-ACP in the cytosol. 14-methyl-3-oxo-hexa-decanoyl-ACPNADP+ oxidoreductase (EC 1.1.1.100), encoded by 6666666.58844.peg.3750 or 6666666.58844.peg.3007 or 6666666.58844.peg.2244 or 6666666.58844.peg.4065 or 6666666.58844.peg.4907 or 6666666.58844.peg.2898 or 6666666.58844.peg.4306 or 6666666.58844.peg.4001 or 6666666.58844.peg.3419.
- 14-methyl-3-hydroxy-hexa-decanoyl-ACP → Water + 14-methyl-trans-hexa-dec-2-enoyl-ACP in the cytosol. 14-methyl-3-hydroxy-hexa-decanoyl-ACP hydro-lyase (EC 4.2.1.59), encoded by 6666666.58844.peg.5579 or 6666666.58844.peg.3129.
- Nicotinamide adenine dinucleotide - reduced + proton + 14-methyl-trans-hexa-dec-2-enoyl-ACP → Nicotinamide adenine dinucleotide + 14-methyl-hexa-decanoyl-ACP in the cytosol. 14-methyl-trans-hexa-dec-2-enoyl-ACPNAD+ oxidoreductase (A-specific) (EC 1.3.1.9), encoded by 6666666.58844.peg.1577.
- Water + 2-Methylprop-2-enoyl-CoA → (S)-3-Hydroxyisobutyryl-CoA in the cytosol. 3-hydroxyacyl-CoA dehydratase (3-hydroxyisobutyryl-CoA) (EC 4.2.1.17), encoded by 6666666.58844.peg.4808.
- (R)-3-hydroxybutanoyl-CoA(4-) ⇌ Water + crotonoyl-CoA(4-) in the cytosol. 3-hydroxyacyl-CoA ((R)-3-hydroxybutanoyl-CoA) (EC 4.2.1.55), encoded by 6666666.58844.peg.1266 or 6666666.58844.peg.1664.
- (S)-3-hydroxybutanoyl-CoA(4-) ⇌ Water + crotonoyl-CoA(4-) in the cytosol. 3-hydroxyacyl-CoA dehydratase (3-hydroxybutanoyl-CoA) (EC 4.2.1.17), encoded by 6666666.58844.peg.4808.
- Water + 2-methylcrotonoyl-CoA(4-) ⇌ (2S,3S)-3-hydroxy-2-methylbutanoyl-CoA(4-) in the cytosol. 2-Methylprop-2-enoyl-CoA (2-Methylbut-2-enoyl-CoA) (EC 4.2.1.17), encoded by 6666666.58844.peg.4808 or 6666666.58844.peg.5283.
- Nicotinamide adenine dinucleotide + (2S,3S)-3-hydroxy-2-methylbutanoyl-CoA(4-) ⇌ Nicotinamide adenine dinucleotide - reduced + proton + 2-methylacetoacetyl-CoA(4-) in the cytosol. 3-hydroxyacyl-CoA dehydrogenase (2-Methylacetoacetyl-CoA) (EC 1.1.1.35), encoded by 6666666.58844.peg.5283 and 6666666.58844.peg.5283.
- Nicotinamide adenine dinucleotide - reduced + proton + Acetoacetyl-CoA ⇌ Nicotinamide adenine dinucleotide + (S)-3-hydroxybutanoyl-CoA(4-) in the cytosol. 3-hydroxyacyl-CoA dehydrogenase (acetoacetyl-CoA) (EC 1.1.1.35), encoded by 6666666.58844.peg.5283 and 6666666.58844.peg.5283.
- Nicotinamide adenine dinucleotide - reduced + proton + 3-Oxohexanoyl-CoA ⇌ Nicotinamide adenine dinucleotide + (S)-3-Hydroxyhexanoyl-CoA in the cytosol. 3-hydroxyacyl-CoA dehydrogenase (3-oxohexanoyl-CoA) (EC 1.1.1.35), encoded by 6666666.58844.peg.5283 and 6666666.58844.peg.5283.
- (S)-3-Hydroxyhexanoyl-CoA ⇌ Water + trans-Hex-2-enoyl-CoA in the cytosol. 3-hydroxyacyl-CoA dehydratase (3-hydroxyhexanoyl-CoA) (EC 4.2.1.17), encoded by 6666666.58844.peg.4808.
- Nicotinamide adenine dinucleotide - reduced + proton + 3-Oxooctanoyl-CoA ⇌ Nicotinamide adenine dinucleotide + (S)-3-Hydroxyoctanoyl-CoA in the cytosol. 3-hydroxyacyl-CoA dehydrogenase (3-oxooctanoyl-CoA) (EC 1.1.1.35), encoded by 6666666.58844.peg.5283 and 6666666.58844.peg.5283.
- (S)-3-Hydroxyoctanoyl-CoA ⇌ Water + trans-Oct-2-enoyl-CoA in the cytosol. 3-hydroxyacyl-CoA dehydratase (3-hydroxyoctanoyl-CoA) (EC 4.2.1.17), encoded by 6666666.58844.peg.4808.
- Nicotinamide adenine dinucleotide - reduced + proton + 3-Oxodecanoyl-CoA ⇌ Nicotinamide adenine dinucleotide + (S)-3-Hydroxydecanoyl-CoA in the cytosol. 3-hydroxyacyl-CoA dehydrogenase (3-oxodecanoyl-CoA) (EC 1.1.1.35), encoded by 6666666.58844.peg.5283 and 6666666.58844.peg.5283.
- (S)-3-Hydroxydecanoyl-CoA ⇌ Water + trans-Dec-2-enoyl-CoA in the cytosol. 3-hydroxyacyl-CoA dehydratase (3-hydroxydecanoyl-CoA) (EC 4.2.1.17), encoded by 6666666.58844.peg.4808.
- Nicotinamide adenine dinucleotide - reduced + proton + 3-Oxododecanoyl-CoA ⇌ Nicotinamide adenine dinucleotide + (S)-3-Hydroxydodecanoyl-CoA in the cytosol. 3-hydroxyacyl-CoA dehydrogenase (3-oxododecanoyl-CoA) (EC 1.1.1.35), encoded by 6666666.58844.peg.5283 and 6666666.58844.peg.5283.
- (S)-3-Hydroxydodecanoyl-CoA ⇌ Water + trans-Dodec-2-enoyl-CoA in the cytosol. 3-hydroxyacyl-CoA dehydratase (3-hydroxydodecanoyl-CoA) (EC 4.2.1.17), encoded by 6666666.58844.peg.4808.
- Nicotinamide adenine dinucleotide - reduced + proton + 3-Oxotetradecanoyl-CoA ⇌ Nicotinamide adenine dinucleotide + (S)-3-Hydroxytetradecanoyl-CoA in the cytosol. 3-hydroxyacyl-CoA dehydrogenase (3-oxotetradecanoyl-CoA) (EC 1.1.1.35), encoded by 6666666.58844.peg.5283 and 6666666.58844.peg.5283.
- (S)-3-Hydroxytetradecanoyl-CoA ⇌ Water + trans-Tetradec-2-enoyl-CoA in the cytosol. 3-hydroxyacyl-CoA dehydratase (3-hydroxytetradecanoyl-CoA) (EC 4.2.1.17), encoded by 6666666.58844.peg.4808.
- Nicotinamide adenine dinucleotide - reduced + proton + 3-oxopalmitoyl-CoA(4-) ⇌ Nicotinamide adenine dinucleotide + (S)-3-Hydroxyhexadecanoyl-CoA in the cytosol. 3-hydroxyacyl-CoA dehydrogenase (3-oxohexadecanoyl-CoA) (EC 1.1.1.35), encoded by 6666666.58844.peg.5283 and 6666666.58844.peg.5283.
- (S)-3-Hydroxyhexadecanoyl-CoA ⇌ Water + trans-Hexadec-2-enoyl-CoA in the cytosol. 3-hydroxyacyl-CoA dehydratase (3-hydroxyhexadecanoyl-CoA) (EC 4.2.1.17), encoded by 6666666.58844.peg.4808.
- Nicotinamide adenine dinucleotide + (3S)-3-Hydroxyadipyl-CoA → Nicotinamide adenine dinucleotide - reduced + proton + 3-Oxoadipyl-CoA in the cytosol. 3-hydroxyadipyl-CoA dehydrogenase (NADH) (EC 1.1.1.35), encoded by 6666666.58844.peg.5283 and 6666666.58844.peg.5283.
- proton + Malonyl-[acyl-carrier protein] + Acetyl-ACP → carbon dioxide + acyl carrier protein + Acetoacetyl-ACP in the cytosol. beta-ketoacyl-ACP synthase (EC 2.3.1.41), encoded by (6666666.58844.peg.1531 or 6666666.58844.peg.2128) and 6666666.58844.peg.1532.
- proton + Nicotinamide adenine dinucleotide phosphate - reduced + Acetoacetyl-ACP ⇌ Nicotinamide adenine dinucleotide phosphate + (3R)-3-Hydroxyacyl-[acyl-carrier protein] in the cytosol. 3-oxoacyl-[acyl-carrier-protein] reductase (n-C4:0) (EC 1.1.1.100), encoded by 6666666.58844.peg.3750 or 6666666.58844.peg.3007 or 6666666.58844.peg.2244 or 6666666.58844.peg.4065 or 6666666.58844.peg.4907 or 6666666.58844.peg.2898 or 6666666.58844.peg.4306 or 6666666.58844.peg.4001 or 6666666.58844.peg.3419.
- (3R)-3-Hydroxyacyl-[acyl-carrier protein] → Water + But-2-enoyl-[acyl-carrier protein] in the cytosol. 3-hydroxyacyl-[acyl-carrier-protein] dehydratase (n-C4:0) (EC 4.2.1.59), encoded by 6666666.58844.peg.5579 or 6666666.58844.peg.3129.
- Nicotinamide adenine dinucleotide - reduced + proton + But-2-enoyl-[acyl-carrier protein] → Nicotinamide adenine dinucleotide + Butyryl-ACP (n-C4:0ACP) in the cytosol. enoyl-[acyl-carrier-protein] reductase (NADH) (n-C4:0) (EC 1.3.1.9), encoded by 6666666.58844.peg.1577.
- proton + Malonyl-[acyl-carrier protein] + Butyryl-ACP (n-C4:0ACP) → carbon dioxide + acyl carrier protein + 3-Oxohexanoyl-[acyl-carrier protein] in the cytosol. 3-oxoacyl-[acyl-carrier-protein] synthase (n-C6:0) (EC 2.3.1.41), encoded by (6666666.58844.peg.1531 or 6666666.58844.peg.2128) and 6666666.58844.peg.1532.
- proton + Nicotinamide adenine dinucleotide phosphate - reduced + 3-Oxohexanoyl-[acyl-carrier protein] ⇌ Nicotinamide adenine dinucleotide phosphate + (R)-3-Hydroxyhexanoyl-[acyl-carrier protein] in the cytosol. 3-oxoacyl-[acyl-carrier-protein] reductase (n-C6:0) (EC 1.1.1.100), encoded by 6666666.58844.peg.3750 or 6666666.58844.peg.3007 or 6666666.58844.peg.2244 or 6666666.58844.peg.4065 or 6666666.58844.peg.4907 or 6666666.58844.peg.2898 or 6666666.58844.peg.4306 or 6666666.58844.peg.4001 or 6666666.58844.peg.3419.
- (R)-3-Hydroxyhexanoyl-[acyl-carrier protein] → Water + trans-Hex-2-enoyl-[acyl-carrier protein] in the cytosol. 3-hydroxyacyl-[acyl-carrier-protein] dehydratase (n-C6:0) (EC 4.2.1.59), encoded by 6666666.58844.peg.5579 or 6666666.58844.peg.3129.
- Nicotinamide adenine dinucleotide - reduced + proton + trans-Hex-2-enoyl-[acyl-carrier protein] → Nicotinamide adenine dinucleotide + Hexanoyl-ACP (n-C6:0ACP) in the cytosol. enoyl-[acyl-carrier-protein] reductase (NADH) (n-C6:0) (EC 1.3.1.9), encoded by 6666666.58844.peg.1577.
- proton + Malonyl-[acyl-carrier protein] + Hexanoyl-ACP (n-C6:0ACP) → carbon dioxide + acyl carrier protein + 3-Oxooctanoyl-[acyl-carrier protein] in the cytosol. 3-oxoacyl-[acyl-carrier-protein] synthase (n-C8:0) (EC 2.3.1.41), encoded by (6666666.58844.peg.1531 or 6666666.58844.peg.2128) and 6666666.58844.peg.1532.
- proton + Nicotinamide adenine dinucleotide phosphate - reduced + 3-Oxooctanoyl-[acyl-carrier protein] ⇌ Nicotinamide adenine dinucleotide phosphate + (R)-3-Hydroxyoctanoyl-[acyl-carrier protein] in the cytosol. 3-oxoacyl-[acyl-carrier-protein] reductase (n-C8:0) (EC 1.1.1.100), encoded by 6666666.58844.peg.3750 or 6666666.58844.peg.3007 or 6666666.58844.peg.2244 or 6666666.58844.peg.4065 or 6666666.58844.peg.4907 or 6666666.58844.peg.2898 or 6666666.58844.peg.4306 or 6666666.58844.peg.4001 or 6666666.58844.peg.3419.
- (R)-3-Hydroxyoctanoyl-[acyl-carrier protein] → Water + trans-Oct-2-enoyl-[acyl-carrier protein] in the cytosol. 3-hydroxyacyl-[acyl-carrier-protein] dehydratase (n-C8:0) (EC 4.2.1.59), encoded by 6666666.58844.peg.5579 or 6666666.58844.peg.3129.
- Nicotinamide adenine dinucleotide - reduced + proton + trans-Oct-2-enoyl-[acyl-carrier protein] → Nicotinamide adenine dinucleotide + Octanoyl-ACP (n-C8:0ACP) in the cytosol. enoyl-[acyl-carrier-protein] reductase (NADH) (n-C8:0) (EC 1.3.1.9), encoded by 6666666.58844.peg.1577.
- proton + Malonyl-[acyl-carrier protein] + Octanoyl-ACP (n-C8:0ACP) → carbon dioxide + acyl carrier protein + 3-Oxodecanoyl-[acyl-carrier protein] in the cytosol. 3-oxoacyl-[acyl-carrier-protein] synthase (n-C10:0) (EC 2.3.1.41), encoded by (6666666.58844.peg.1531 or 6666666.58844.peg.2128) and 6666666.58844.peg.1532.
- proton + Nicotinamide adenine dinucleotide phosphate - reduced + 3-Oxodecanoyl-[acyl-carrier protein] ⇌ Nicotinamide adenine dinucleotide phosphate + (R)-3-Hydroxydecanoyl-[acyl-carrier protein] in the cytosol. 3-oxoacyl-[acyl-carrier-protein] reductase (n-C10:0) (EC 1.1.1.100), encoded by 6666666.58844.peg.3750 or 6666666.58844.peg.3007 or 6666666.58844.peg.2244 or 6666666.58844.peg.4065 or 6666666.58844.peg.4907 or 6666666.58844.peg.2898 or 6666666.58844.peg.4306 or 6666666.58844.peg.4001 or 6666666.58844.peg.3419.
- (R)-3-Hydroxydecanoyl-[acyl-carrier protein] → Water + trans-Dec-2-enoyl-[acyl-carrier protein] in the cytosol. 3-hydroxyacyl-[acyl-carrier-protein] dehydratase (n-C10:0) (EC 4.2.1.59), encoded by 6666666.58844.peg.5579 or 6666666.58844.peg.3129.
- Nicotinamide adenine dinucleotide - reduced + proton + trans-Dec-2-enoyl-[acyl-carrier protein] → Nicotinamide adenine dinucleotide + Decanoyl-ACP (n-C10:0ACP) in the cytosol. enoyl-[acyl-carrier-protein] reductase (NADH) (n-C10:0) (EC 1.3.1.9), encoded by 6666666.58844.peg.1577.
- proton + Malonyl-[acyl-carrier protein] + Decanoyl-ACP (n-C10:0ACP) → carbon dioxide + acyl carrier protein + 3-Oxododecanoyl-[acyl-carrier protein] in the cytosol. 3-oxoacyl-[acyl-carrier-protein] synthase (n-C12:0) (EC 2.3.1.41), encoded by (6666666.58844.peg.1531 or 6666666.58844.peg.2128) and 6666666.58844.peg.1532.
- proton + Nicotinamide adenine dinucleotide phosphate - reduced + 3-Oxododecanoyl-[acyl-carrier protein] ⇌ Nicotinamide adenine dinucleotide phosphate + (R)-3-Hydroxydodecanoyl-[acyl-carrier protein] in the cytosol. 3-oxoacyl-[acyl-carrier-protein] reductase (n-C12:0) (EC 1.1.1.100), encoded by 6666666.58844.peg.3750 or 6666666.58844.peg.3007 or 6666666.58844.peg.2244 or 6666666.58844.peg.4065 or 6666666.58844.peg.4907 or 6666666.58844.peg.2898 or 6666666.58844.peg.4306 or 6666666.58844.peg.4001 or 6666666.58844.peg.3419.
- (R)-3-Hydroxydodecanoyl-[acyl-carrier protein] → Water + trans-Dodec-2-enoyl-[acyl-carrier protein] in the cytosol. 3-hydroxyacyl-[acyl-carrier-protein] dehydratase (n-C12:0) (EC 4.2.1.59), encoded by 6666666.58844.peg.5579 or 6666666.58844.peg.3129.
- Nicotinamide adenine dinucleotide - reduced + proton + trans-Dodec-2-enoyl-[acyl-carrier protein] → Nicotinamide adenine dinucleotide + Dodecanoyl-ACP (n-C12:0ACP) in the cytosol. enoyl-[acyl-carrier-protein] reductase (NADH) (n-C12:0) (EC 1.3.1.9), encoded by 6666666.58844.peg.1577.